Phenylalanine, tyrosine and tryptophan biosynthesis - Enterococcus faecalis OG1RF
KEGG pathway efi00400
Organism: Enterococcus faecalis OG1RF (Prokaryotes > Bacteria > Bacilli > Enterococcus)
Projected from a reference pathway through KEGG orthologs, so not all of it need apply to this organism.
Class: Metabolism > Amino acid metabolism

[Shikimate pathway, phosphoenolpyruvate + erythrose-4P => chorismate (module M00022, partly present)]
(1) Phosphoenolpyruvate + D-Erythrose 4-phosphate => 2-Dehydro-3-deoxy-D-arabino-heptonate 7-phosphate. Phosphoenolpyruvate + D-Erythrose 4-phosphate + H2O <=> 2-Dehydro-3-deoxy-D-arabino-heptonate 7-phosphate + Orthophosphate (R01826, EC 2.5.1.54). Catalysed by 3-deoxy-7-phosphoheptulonate synthase: aroF (OG1RF_11281).
(2) 2-Dehydro-3-deoxy-D-arabino-heptonate 7-phosphate => 3-Dehydroquinate. 2-Dehydro-3-deoxy-D-arabino-heptonate 7-phosphate <=> 3-Dehydroquinate + Orthophosphate (R03083, EC 4.2.3.4). Catalysed by 3-dehydroquinate synthase: aroB (OG1RF_11282).
(3) 3-Dehydroquinate <=> 3-Dehydroshikimate. 3-Dehydroquinate <=> 3-Dehydroshikimate + H2O (R03084, EC 4.2.1.10). Catalysed by 3-dehydroquinate dehydratase I: aroD (OG1RF_11441).
(4) 3-Dehydroshikimate <=> Shikimate. Reaction R02413. No gene is listed for this step.
(5) Shikimate => Shikimate 3-phosphate. ATP + Shikimate <=> ADP + Shikimate 3-phosphate (R02412, EC 2.7.1.71). Catalysed by shikimate kinase: aroK (OG1RF_11286).
(6) Shikimate 3-phosphate <=> 5-O-(1-Carboxyvinyl)-3-phosphoshikimate. Phosphoenolpyruvate + Shikimate 3-phosphate <=> Orthophosphate + 5-O-(1-Carboxyvinyl)-3-phosphoshikimate (R03460, EC 2.5.1.19). Catalysed by 3-phosphoshikimate 1-carboxyvinyltransferase: aroA (OG1RF_11285).
(7) 5-O-(1-Carboxyvinyl)-3-phosphoshikimate => Chorismate. 5-O-(1-Carboxyvinyl)-3-phosphoshikimate <=> Chorismate + Orthophosphate (R01714, EC 4.2.3.5). Catalysed by chorismate synthase: aroC (OG1RF_11283).

[Further reactions]
Prephenate => Phenylpyruvate. Prephenate <=> Phenylpyruvate + H2O + CO2 (R01373, EC 4.2.1.51). Catalysed by prephenate dehydratase: pheA (OG1RF_11287).
Prephenate <=> 3-(4-Hydroxyphenyl)pyruvate. Prephenate + NAD+ <=> 3-(4-Hydroxyphenyl)pyruvate + CO2 + NADH + H+ (R01728, EC 1.3.1.12). Catalysed by prephenate dehydrogenase: tyrA (OG1RF_11284).
L-Arogenate => L-Phenylalanine. L-Arogenate <=> L-Phenylalanine + H2O + CO2 (R00691, EC 4.2.1.51). Catalysed by prephenate dehydratase: pheA.
